A KEGG organism pathway
Organism: Xanthomonas albilineans (Prokaryotes > Bacteria > other Gammaproteobacteria > Xanthomonas)
Projected from a reference pathway through KEGG orthologs, so not all of it need apply to this organism.

Reaction sequence 1:
1) beta-D-Glucose 6-phosphate => D-Glucono-1,5-lactone 6-phosphate. beta-D-Glucose 6-phosphate + NADP+ <=> D-Glucono-1,5-lactone 6-phosphate + NADPH + H+ (R02736, EC 1.1.1.363, 1.1.1.49). Catalysed by glucose-6-phosphate 1-dehydrogenase: XALC_0145, zwf (XALC_1830). Alternatively: beta-D-Glucose 6-phosphate + NAD+ <=> D-Glucono-1,5-lactone 6-phosphate + NADH + H+ (R10907, EC 1.1.1.363). Catalysed by glucose-6-phosphate 1-dehydrogenase: XALC_0145, zwf.
2) D-Glucono-1,5-lactone 6-phosphate => 6-Phospho-D-gluconate. D-Glucono-1,5-lactone 6-phosphate + H2O <=> 6-Phospho-D-gluconate (R02035, EC 3.1.1.31). Catalysed by 6-phosphogluconolactonase: pgl (XALC_1832).
3) 6-Phospho-D-gluconate => D-Ribulose 5-phosphate. 6-Phospho-D-gluconate + NADP+ <=> D-Ribulose 5-phosphate + CO2 + NADPH + H+ (R01528, EC 1.1.1.44). Catalysed by 6-phosphogluconate dehydrogenase: gnd (XALC_0826). Alternatively: 6-Phospho-D-gluconate + NAD+ <=> D-Ribulose 5-phosphate + CO2 + NADH + H+ (R10221, EC 1.1.1.343). Catalysed by 6-phosphogluconate dehydrogenase: gnd.
4) D-Ribulose 5-phosphate <=> D-Xylulose 5-phosphate (R01529, EC 5.1.3.1). Catalysed by ribulose-phosphate 3-epimerase: rpe (XALC_0276).
5) From the product of step 3: D-Ribulose 5-phosphate <=> D-Ribose 5-phosphate. D-Ribose 5-phosphate <=> D-Ribulose 5-phosphate (R01056, EC 5.3.1.6). Catalysed by ribose 5-phosphate isomerase A: rpiA (XALC_0782).
6) D-Ribose 5-phosphate + D-Xylulose 5-phosphate <=> Sedoheptulose 7-phosphate + D-Glyceraldehyde 3-phosphate. Sedoheptulose 7-phosphate + D-Glyceraldehyde 3-phosphate <=> D-Ribose 5-phosphate + D-Xylulose 5-phosphate (R01641, EC 2.2.1.1). Catalysed by transketolase: XALC_2337.
7) Sedoheptulose 7-phosphate + D-Glyceraldehyde 3-phosphate <=> D-Erythrose 4-phosphate + D-Fructose 6-phosphate (R08575, EC 2.2.1.2). Catalysed by transaldolase: tal (XALC_0457).
8) D-Erythrose 4-phosphate + D-Xylulose 5-phosphate <=> D-Fructose 6-phosphate + D-Glyceraldehyde 3-phosphate. D-Fructose 6-phosphate + D-Glyceraldehyde 3-phosphate <=> D-Erythrose 4-phosphate + D-Xylulose 5-phosphate (R01067, EC 2.2.1.1). Catalysed by transketolase: XALC_2337.
9) D-Fructose 6-phosphate <=> alpha-D-Glucose 6-phosphate. alpha-D-Glucose 6-phosphate <=> D-Fructose 6-phosphate (R13199, EC 5.3.1.9). Catalysed by glucose-6-phosphate isomerase: pgi (XALC_1208).
10) alpha-D-Glucose 6-phosphate <=> beta-D-Glucose 6-phosphate (R02739, EC 5.3.1.9). Catalysed by glucose-6-phosphate isomerase: pgi.

Reaction sequence 2:
1) alpha-D-Glucose => alpha-D-Glucose 6-phosphate. ATP + alpha-D-Glucose <=> ADP + alpha-D-Glucose 6-phosphate (R01786, EC 2.7.1.2). Catalysed by glucokinase: glk1 (XALC_1831), glk2 (XALC_2215).
2) alpha-D-Glucose 6-phosphate <=> D-Fructose 6-phosphate. Reaction R13199 (pgi), as in step 9 of reaction sequence 1.
3) D-Fructose 6-phosphate => D-Fructose 1,6-bisphosphate. ATP + D-Fructose 6-phosphate <=> ADP + D-Fructose 1,6-bisphosphate (R00756, EC 2.7.1.11). Catalysed by ATP-dependent phosphofructokinase / diphosphate-dependent phosphofructokinase: pfkA (XALC_0767).
4) D-Fructose 1,6-bisphosphate <=> Glycerone phosphate + D-Glyceraldehyde 3-phosphate (R01068, EC 4.1.2.13). Catalysed by fructose-bisphosphate aldolase, class I: XALC_2301.
5) Glycerone phosphate <=> D-Glyceraldehyde 3-phosphate. D-Glyceraldehyde 3-phosphate <=> Glycerone phosphate (R01015, EC 5.3.1.1). Catalysed by triosephosphate isomerase (TIM): tpiA (XALC_0996).
6) D-Glyceraldehyde 3-phosphate <=> 3-Phospho-D-glyceroyl phosphate. D-Glyceraldehyde 3-phosphate + Orthophosphate + NAD+ <=> 3-Phospho-D-glyceroyl phosphate + NADH + H+ (R01061, EC 1.2.1.12). Catalysed by glyceraldehyde 3-phosphate dehydrogenase (phosphorylating): XALC_2306.
7) 3-Phospho-D-glyceroyl phosphate <=> 3-Phospho-D-glycerate. ATP + 3-Phospho-D-glycerate <=> ADP + 3-Phospho-D-glyceroyl phosphate (R01512, EC 2.7.2.3). Catalysed by phosphoglycerate kinase: XALC_2305.
8) 3-Phospho-D-glycerate <=> 2-Phospho-D-glycerate. 2-Phospho-D-glycerate <=> 3-Phospho-D-glycerate (R01518, EC 5.4.2.11). Catalysed by 2,3-bisphosphoglycerate-dependent phosphoglycerate mutase: gpmA (XALC_2067).
9) 2-Phospho-D-glycerate <=> Phosphoenolpyruvate. 2-Phospho-D-glycerate <=> Phosphoenolpyruvate + H2O (R00658, EC 4.2.1.11). Catalysed by enolase 1/2/3: eno (XALC_1151).
10) Phosphoenolpyruvate => Pyruvate. ATP + Pyruvate <=> ADP + Phosphoenolpyruvate (R00200, EC 2.7.1.40). Catalysed by pyruvate kinase: XALC_2303.

Reaction sequence 3:
1) Acetyl-CoA + Oxaloacetate <=> Citrate. Citrate + CoA <=> Acetyl-CoA + H2O + Oxaloacetate (R00351, EC 2.3.3.1, 2.3.3.5). Catalysed by citrate synthase: GltA (XALC_2356); 2-methylcitrate synthase: prpC (XALC_0640).
2) Citrate => Isocitrate. Citrate <=> cis-Aconitate + H2O (R01325, EC 4.2.1.3). Catalysed by aconitate hydratase: acnA (XALC_1349); aconitate hydratase 2 / 2-methylisocitrate dehydratase: acnB (XALC_1352). Then: Isocitrate <=> cis-Aconitate + H2O (R01900, EC 4.2.1.3). Catalysed by aconitate hydratase: acnA; aconitate hydratase 2 / 2-methylisocitrate dehydratase: acnB. Alternatively: Citrate <=> Isocitrate (R01324, EC 4.2.1.3). Catalysed by aconitate hydratase: acnA; aconitate hydratase 2 / 2-methylisocitrate dehydratase: acnB.
3) Isocitrate => 2-Oxoglutarate. Isocitrate + NADP+ <=> Oxalosuccinate + NADPH + H+ (R01899, EC 1.1.1.42). Catalysed by isocitrate dehydrogenase: XALC_2883, XALC_3137. Then: Oxalosuccinate <=> 2-Oxoglutarate + CO2 (R00268, EC 1.1.1.42). Catalysed by isocitrate dehydrogenase: XALC_2883, XALC_3137. Alternatively: Isocitrate + NADP+ <=> 2-Oxoglutarate + CO2 + NADPH + H+ (R00267, EC 1.1.1.42). Catalysed by isocitrate dehydrogenase: XALC_2883, XALC_3137. Alternatively: Isocitrate + NAD+ <=> 2-Oxoglutarate + CO2 + NADH + H+ (R00709, EC 1.1.1.41). Catalysed by isocitrate dehydrogenase (NAD+): XALC_0579.
4) 2-Oxoglutarate + Enzyme N6-(lipoyl)lysine => [Dihydrolipoyllysine-residue succinyltransferase] S-succinyldihydrolipoyllysine. 2-Oxoglutarate + Thiamin diphosphate <=> 3-Carboxy-1-hydroxypropyl-ThPP + CO2 (R00621, EC 1.2.4.2). Catalysed by 2-oxoglutarate dehydrogenase E1 component: sucA (XALC_1668). Then: 3-Carboxy-1-hydroxypropyl-ThPP + Enzyme N6-(lipoyl)lysine <=> [Dihydrolipoyllysine-residue succinyltransferase] S-succinyldihydrolipoyllysine + Thiamin diphosphate (R03316, EC 1.2.4.2). Catalysed by 2-oxoglutarate dehydrogenase E1 component: sucA. Alternatively: 2-Oxoglutarate + Enzyme N6-(lipoyl)lysine <=> [Dihydrolipoyllysine-residue succinyltransferase] S-succinyldihydrolipoyllysine + CO2 (R01700, EC 1.2.4.2). Catalysed by 2-oxoglutarate dehydrogenase E1 component: sucA.
5) [Dihydrolipoyllysine-residue succinyltransferase] S-succinyldihydrolipoyllysine => Succinyl-CoA + Enzyme N6-(dihydrolipoyl)lysine. Succinyl-CoA + Enzyme N6-(dihydrolipoyl)lysine <=> CoA + [Dihydrolipoyllysine-residue succinyltransferase] S-succinyldihydrolipoyllysine (R02570, EC 2.3.1.61). Catalysed by 2-oxoglutarate dehydrogenase E2 component (dihydrolipoamide succinyltransferase): sucB (XALC_1669).
6) Enzyme N6-(dihydrolipoyl)lysine => Enzyme N6-(lipoyl)lysine. Enzyme N6-(dihydrolipoyl)lysine + NAD+ <=> Enzyme N6-(lipoyl)lysine + NADH + H+ (R07618, EC 1.8.1.4). Catalysed by dihydrolipoyl dehydrogenase: lpd (XALC_1670), lpdA (XALC_2914).
7) Succinyl-CoA <=> Succinate. ATP + Succinate + CoA <=> ADP + Orthophosphate + Succinyl-CoA (R00405, EC 6.2.1.5). Catalysed by succinyl-CoA synthetase alpha subunit: sucD (XALC_0671); succinyl-CoA synthetase beta subunit: sucC (XALC_0670).
8) Succinate <=> Fumarate. Quinone + Succinate <=> Hydroquinone + Fumarate (R02164, EC 1.3.5.1). Catalysed by succinate dehydrogenase flavoprotein subunit: sdhA (XALC_1824); succinate dehydrogenase iron-sulfur subunit: sdhB (XALC_1823); succinate dehydrogenase cytochrome b subunit: XALC_1826; succinate dehydrogenase membrane anchor subunit: XALC_1825.
9) Fumarate <=> (S)-Malate. (S)-Malate <=> Fumarate + H2O (R01082, EC 4.2.1.2). Catalysed by fumarate hydratase, class I: XALC_1128; fumarate hydratase, class II: fumC (XALC_1664).
10) (S)-Malate <=> Oxaloacetate. (S)-Malate + NAD+ <=> Oxaloacetate + NADH + H+ (R00342, EC 1.1.1.37). Catalysed by malate dehydrogenase: mdh (XALC_0546).

Reaction sequence 4:
1) Oxaloacetate + Propanoyl-CoA <=> 2-Methylcitrate. 2-Methylcitrate + CoA <=> Propanoyl-CoA + Oxaloacetate + H2O (R00931, EC 2.3.3.5). Catalysed by 2-methylcitrate synthase: prpC.
2) 2-Methylcitrate => 2-Methyl-trans-aconitate. 2-Methylcitrate <=> 2-Methyl-trans-aconitate + H2O (R11263, EC 4.2.1.117). Catalysed by 2-methylcitrate dehydratase (2-methyl-trans-aconitate forming): XALC_0641.
3) 2-Methyl-trans-aconitate <=> (Z)-But-2-ene-1,2,3-tricarboxylate (R11264, EC 5.3.3.-). Catalysed by 2-methylaconitate isomerase: XALC_0642.
4) (Z)-But-2-ene-1,2,3-tricarboxylate <=> (2S,3R)-3-Hydroxybutane-1,2,3-tricarboxylate. (2S,3R)-3-Hydroxybutane-1,2,3-tricarboxylate <=> (Z)-But-2-ene-1,2,3-tricarboxylate + H2O (R04425, EC 4.2.1.99). Catalysed by aconitate hydratase 2 / 2-methylisocitrate dehydratase: acnB; aconitate hydratase A / 2-methylisocitrate dehydratase: acnA.
5) (2S,3R)-3-Hydroxybutane-1,2,3-tricarboxylate <=> Succinate. (2S,3R)-3-Hydroxybutane-1,2,3-tricarboxylate <=> Pyruvate + Succinate (R00409, EC 4.1.3.30). Catalysed by methylisocitrate lyase: prpB (XALC_0638).
6) Succinate <=> Fumarate. Reaction R02164 (sdhA, sdhB, XALC_1826, XALC_1825), as in step 8 of reaction sequence 3.
7) Fumarate <=> (S)-Malate. Reaction R01082 (XALC_1128, fumC), as in step 9 of reaction sequence 3.
8) (S)-Malate <=> Oxaloacetate. Reaction R00342 (mdh), as in step 10 of reaction sequence 3.

Reaction sequence 5:
1) beta-D-Glucose 6-phosphate => D-Glucono-1,5-lactone 6-phosphate. Reaction R02736 (XALC_0145, zwf), as in step 1 of reaction sequence 1.
2) D-Glucono-1,5-lactone 6-phosphate => 6-Phospho-D-gluconate. Reaction R02035 (pgl), as in step 2 of reaction sequence 1.
3) 6-Phospho-D-gluconate => 2-Dehydro-3-deoxy-6-phospho-D-gluconate. 6-Phospho-D-gluconate <=> 2-Dehydro-3-deoxy-6-phospho-D-gluconate + H2O (R02036, EC 4.2.1.12). Catalysed by phosphogluconate dehydratase: edd (XALC_1833).
4) 2-Dehydro-3-deoxy-6-phospho-D-gluconate <=> D-Glyceraldehyde 3-phosphate + Pyruvate (R05605, EC 4.1.2.14). Catalysed by 2-dehydro-3-deoxyphosphogluconate aldolase / (4S)-4-hydroxy-2-oxoglutarate aldolase: alkH (XALC_1834).

Reaction sequence 6:
1) Glycine + Lipoylprotein <=> [Protein]-S8-aminomethyldihydrolipoyllysine + CO2 (R03425, EC 1.4.4.2). Catalysed by glycine cleavage system P protein (glycine dehydrogenase): gcvP (XALC_0878).
2) [Protein]-S8-aminomethyldihydrolipoyllysine + Tetrahydrofolate <=> Dihydrolipoylprotein + 5,10-Methylenetetrahydrofolate + Ammonia (R04125, EC 2.1.2.10). Catalysed by glycine cleavage system T protein (aminomethyltransferase): gcvT (XALC_2205).
3) Dihydrolipoylprotein => Lipoylprotein. Dihydrolipoylprotein + NAD+ <=> Lipoylprotein + NADH + H+ (R03815, EC 1.8.1.4). Catalysed by dihydrolipoyl dehydrogenase: lpd, lpdA.
4) From the substrate of step 2: Glycine + Tetrahydrofolate => Ammonia + 5,10-Methylenetetrahydrofolate. Glycine + Tetrahydrofolate + NAD+ <=> 5,10-Methylenetetrahydrofolate + Ammonia + CO2 + NADH + H+ (R01221, EC 1.4.1.27). Catalysed by glycine cleavage system P protein (glycine dehydrogenase): gcvP; dihydrolipoyl dehydrogenase: lpd, lpdA; glycine cleavage system T protein (aminomethyltransferase): gcvT; glycine cleavage system H protein: gcvH (XALC_2204).

Reaction sequence 7 (genes listed for only part of it):
1) 3-Phospho-D-glycerate => 3-Phosphonooxypyruvate. 3-Phospho-D-glycerate + NAD+ <=> 3-Phosphonooxypyruvate + NADH + H+ (R01513, EC 1.1.1.95). Catalysed by D-3-phosphoglycerate dehydrogenase / 2-oxoglutarate reductase: serA (XALC_0394), serA (XALC_1326).
2) 3-Phosphonooxypyruvate => O-Phospho-L-serine. O-Phospho-L-serine + 2-Oxoglutarate <=> 3-Phosphonooxypyruvate + L-Glutamate (R04173, EC 2.6.1.52). Catalysed by phosphoserine aminotransferase: serC (XALC_1704).
3) O-Phospho-L-serine => L-Serine. Reaction R00582. No gene is listed for this step.

Reaction sequence 8 (genes listed for only part of it):
1) Phosphoenolpyruvate => Oxaloacetate. Orthophosphate + Oxaloacetate <=> H2O + Phosphoenolpyruvate + CO2 (R00345, EC 4.1.1.31). Catalysed by phosphoenolpyruvate carboxylase: ppc (XALC_2789).
2) Oxaloacetate <=> (S)-Malate. Reaction R00343. No gene is listed for this step.
3) (S)-Malate <=> Pyruvate + CO2. (S)-Malate + NADP+ <=> Pyruvate + CO2 + NADPH + H+ (R00216, EC 1.1.1.40). Catalysed by malate dehydrogenase (oxaloacetate-decarboxylating)(NADP+): maeB (XALC_0739).
4) Pyruvate => Phosphoenolpyruvate. Reaction R00206. No gene is listed for this step.

Further reactions:
- Acetyl-CoA => Malonyl-CoA. ATP + Acetyl-CoA + HCO3- <=> ADP + Orthophosphate + Malonyl-CoA (R00742, EC 6.4.1.2). Catalysed by acetyl-CoA carboxylase, biotin carboxylase subunit: accC (XALC_0312); acetyl-CoA carboxylase carboxyl transferase subunit alpha: accA (XALC_2041); acetyl-CoA carboxylase carboxyl transferase subunit beta: accD (XALC_0988); acetyl-CoA carboxylase biotin carboxyl carrier protein: accB (XALC_0313).
- 3-Hydroxypropionyl-CoA => Propenoyl-CoA. 3-Hydroxypropionyl-CoA <=> Propenoyl-CoA + H2O (R03045, EC 4.2.1.17). Catalysed by 3-hydroxyacyl-CoA dehydrogenase / enoyl-CoA hydratase / 3-hydroxybutyryl-CoA epimerase: fadJ (XALC_2548).
- Crotonoyl-CoA <=> (S)-3-Hydroxybutanoyl-CoA. (S)-3-Hydroxybutanoyl-CoA <=> Crotonoyl-CoA + H2O (R03026, EC 4.2.1.150, 4.2.1.17). Catalysed by short-chain-enoyl-CoA hydratase: XALC_1985; 3-hydroxyacyl-CoA dehydrogenase / enoyl-CoA hydratase / 3-hydroxybutyryl-CoA epimerase: fadJ.
- (S)-3-Hydroxybutanoyl-CoA <=> Acetoacetyl-CoA. (S)-3-Hydroxybutanoyl-CoA + NAD+ <=> Acetoacetyl-CoA + NADH + H+ (R01975, EC 1.1.1.35). Catalysed by 3-hydroxyacyl-CoA dehydrogenase / enoyl-CoA hydratase / 3-hydroxybutyryl-CoA epimerase: fadJ; 3-hydroxyacyl-CoA dehydrogenase: fadB (XALC_1594).
- Acetoacetyl-CoA <=> Acetyl-CoA. 2 Acetyl-CoA <=> CoA + Acetoacetyl-CoA (R00238, EC 2.3.1.9). Catalysed by acetyl-CoA C-acetyltransferase: atoB (XALC_2525), XALC_3086.
- Pyruvate => Phosphoenolpyruvate. ATP + Pyruvate + H2O <=> AMP + Phosphoenolpyruvate + Orthophosphate (R00199, EC 2.7.9.2). Catalysed by pyruvate, water dikinase: ppsA (XALC_1645).
- Acetoacetyl-CoA <=> (R)-3-Hydroxybutanoyl-CoA. (R)-3-Hydroxybutanoyl-CoA + NADP+ <=> Acetoacetyl-CoA + NADPH + H+ (R01977, EC 1.1.1.36). Catalysed by acetoacetyl-CoA reductase: phbB (XALC_1098).
- D-Erythrose 4-phosphate + Glycerone phosphate => Sedoheptulose 1,7-bisphosphate. Sedoheptulose 1,7-bisphosphate <=> Glycerone phosphate + D-Erythrose 4-phosphate (R01829, EC 4.1.2.13). Catalysed by fructose-bisphosphate aldolase, class I: XALC_2301.
- Hydrogen peroxide => Oxygen. 2 Hydrogen peroxide <=> Oxygen + 2 H2O (R00009, EC 1.11.1.6). Catalysed by catalase: XALC_0265, catB (XALC_2991).
- Glycine => L-Serine. 5,10-Methylenetetrahydrofolate + Glycine + H2O <=> Tetrahydrofolate + L-Serine (R00945, EC 2.1.2.1). Catalysed by glycine hydroxymethyltransferase: glyA (XALC_2843).
- Acetate => Acetyl-CoA. ATP + Acetate + CoA <=> AMP + Diphosphate + Acetyl-CoA (R00235, EC 6.2.1.1). Catalysed by acetyl-CoA synthetase: acsA (XALC_0092).
- 10-Formyltetrahydrofolate => 5,10-Methenyltetrahydrofolate. 5,10-Methenyltetrahydrofolate + H2O <=> 10-Formyltetrahydrofolate + H+ (R01655, EC 3.5.4.9). Catalysed by methylenetetrahydrofolate dehydrogenase (NADP+) / methenyltetrahydrofolate cyclohydrolase: folD (XALC_1581).
- 5,10-Methenyltetrahydrofolate => 5,10-Methylenetetrahydrofolate. 5,10-Methylenetetrahydrofolate + NADP+ <=> 5,10-Methenyltetrahydrofolate + NADPH (R01220, EC 1.5.1.5). Catalysed by methylenetetrahydrofolate dehydrogenase (NADP+) / methenyltetrahydrofolate cyclohydrolase: folD.
- 5,10-Methylenetetrahydrofolate => 5-Methyltetrahydrofolate. 5-Methyltetrahydrofolate + NAD+ <=> 5,10-Methylenetetrahydrofolate + NADH + H+ (R07168, EC 1.5.1.54). Catalysed by methylenetetrahydrofolate reductase (NADH): metF (XALC_2802).
- 2-Dehydro-3-deoxy-D-gluconate => 2-Dehydro-3-deoxy-6-phospho-D-gluconate. ATP + 2-Dehydro-3-deoxy-D-gluconate <=> ADP + 2-Dehydro-3-deoxy-6-phospho-D-gluconate (R01541, EC 2.7.1.45). Catalysed by 2-dehydro-3-deoxygluconokinase: XALC_0022.
- O-Acetyl-L-serine + Hydrogen sulfide => L-Cysteine. O-Acetyl-L-serine + Hydrogen sulfide <=> L-Cysteine + Acetate (R00897, EC 2.5.1.47). Catalysed by cysteine synthase: cysK (XALC_2522), cysK (XALC_2730).
- D-Ribose 5-phosphate <=> 5-Phospho-alpha-D-ribose 1-diphosphate. ATP + D-Ribose 5-phosphate <=> AMP + 5-Phospho-alpha-D-ribose 1-diphosphate (R01049, EC 2.7.6.1). Catalysed by ribose-phosphate pyrophosphokinase: prs (XALC_0492).
- Pyruvate => Acetyl-CoA. Pyruvate + CoA + NAD+ <=> Acetyl-CoA + CO2 + NADH + H+ (R00209, EC 1.2.1.104). Catalysed by pyruvate dehydrogenase E1 component: aceE (XALC_0337); dihydrolipoyl dehydrogenase: lpd, lpdA; pyruvate dehydrogenase E2 component (dihydrolipoyllysine-residue acetyltransferase): aceF (XALC_2915).
- Crotonoyl-CoA => Butanoyl-CoA. Butanoyl-CoA + NAD+ <=> Crotonoyl-CoA + NADH + H+ (R01171, EC 1.3.1.44). Catalysed by enoyl-[acyl-carrier protein] reductase / trans-2-enoyl-CoA reductase (NAD+): XALC_0021.
- 2-Oxoglutarate => Succinyl-CoA. 2-Oxoglutarate + CoA + NAD+ <=> Succinyl-CoA + CO2 + NADH + H+ (R08549, EC 1.2.1.105). Catalysed by 2-oxoglutarate dehydrogenase E1 component: sucA; dihydrolipoyl dehydrogenase: lpd, lpdA; 2-oxoglutarate dehydrogenase E2 component (dihydrolipoamide succinyltransferase): sucB.
- alpha-D-Glucose 6-phosphate <=> beta-D-Fructose 6-phosphate (R02740, EC 5.3.1.9). Catalysed by glucose-6-phosphate isomerase: pgi.
- L-Serine => Ammonia + Pyruvate. L-Serine <=> Pyruvate + Ammonia (R00220, EC 4.3.1.17, 4.3.1.19). Catalysed by L-serine dehydratase: putative l-serine dehydratase (XALC_2179); threonine dehydratase: tdcB (XALC_0756).
- D-Gluconic acid => 6-Phospho-D-gluconate. ATP + D-Gluconic acid <=> ADP + 6-Phospho-D-gluconate (R01737, EC 2.7.1.12). Catalysed by gluconokinase: XALC_0081.
- Formaldehyde => Formate. S-Formylglutathione + H2O <=> Formate + Glutathione (R00527, EC 3.1.2.12). Catalysed by S-formylglutathione hydrolase: XALC_0863.
- Formaldehyde => Formate. S-(Hydroxymethyl)glutathione + NAD+ <=> S-Formylglutathione + NADH + H+ (R06983, EC 1.1.1.284). Catalysed by S-(hydroxymethyl)glutathione dehydrogenase / alcohol dehydrogenase: XALC_0862.

The pathway described above: Carbon metabolism - Xanthomonas albilineans
KEGG pathway xal01200
Class: Pathway map

Carbon metabolism is the most basic aspect of life. This map presents an overall view of central carbon metabolism, where the number of carbons is shown for each compound denoted by a circle, excluding a cofactor (CoA, CoM, THF, or THMPT) that is replaced by an asterisk. The map contains carbon utilization pathways of glycolysis (map00010), pentose phosphate pathway (map00030), and citrate cycle (map00020), and six known carbon fixation pathways (map00710 and map00720) as well as some pathways of methane metabolism (map00680). The six carbon fixation pathways are: (1) reductive pentose phosphate cycle (Calvin cycle) in plants and cyanobacteria that perform oxygenic photosynthesis, (2) reductive citrate cycle in photosynthetic green sulfur bacteria and some chemolithoautotrophs, (3) 3-hydroxypropionate bi-cycle in photosynthetic green nonsulfur bacteria, two variants of 4-hydroxybutyrate pathways in Crenarchaeota called (4) hydroxypropionate-hydroxybutyrate cycle and (5) dicarboxylate-hydroxybutyrate cycle, and (6) reductive acetyl-CoA pathway in methanogenic bacteria.

Modules complete in this genome:
- Citrate cycle, first carbon oxidation, oxaloacetate => 2-oxoglutarate (M00010)
- Citrate cycle, second carbon oxidation, 2-oxoglutarate => oxaloacetate (M00011)
- Glycolysis, core module involving three-carbon compounds (M00002)
- Pentose phosphate pathway (Pentose phosphate cycle) (M00004)
- PRPP biosynthesis, ribose-5P => PRPP (M00005)
- Pentose phosphate pathway, oxidative phase, glucose-6P => ribulose-5P (M00006)
- Glycolysis (Embden-Meyerhof pathway), glucose => pyruvate (M00001)
- Pentose phosphate pathway, non-oxidative phase, fructose-6P => ribose-5P (M00007)
- Entner-Doudoroff pathway, glucose-6P => glyceraldehyde-3P + pyruvate (M00008)
- Citrate cycle (TCA cycle, Krebs cycle) (M00009)
- Glycine cleavage system (M00621)
- CAM (Crassulacean acid metabolism), dark (M00168)
- Pyruvate oxidation, pyruvate => acetyl-CoA (M00307)
- Methylcitrate cycle (M00982)
